Transport, extracellular in Marichromatium purpuratum 984
Subsystem of KBase model GCF_000224005.2, a genome-scale metabolic model of Marichromatium purpuratum 984. It holds 3 reactions and 3 genes.
The model file names no subsystems; reactions are grouped by the subsystem or pathway that their identifiers have in BiGG, VMH, KEGG or MetaCyc, so a group may be only a fragment of its pathway.

1. Na+/Proline-L symporter (rxn05221_c0)
   L-Proline [extracellular space] + Na+ [extracellular space] <=> L-Proline [cytosol] + Na+ [cytosol]
   Genes: MARPU_RS16820 or MARPU_RS07620

2. phosphate transport in/out via three Na+ symporter (rxn05313_c0), EC 2.A.58.-.-
   Phosphate [extracellular space] + 3 Na+ [extracellular space] <=> Phosphate [cytosol] + 3 Na+ [cytosol]
   Genes: MARPU_RS02015

3. calcium transport in/out via proton antiporter (rxn05514_c0), EC 2.A.19.-.-
   Ca2+ [extracellular space] + H+ [cytosol] => Ca2+ [cytosol] + H+ [extracellular space]